Phosphatidylethanolamine Biosynthesis PE(24:1(15Z)/20:3(5Z,8Z,11Z)) (SMP0131759, PW133427)

Organism: Mus musculus
Category: Metabolite Pathway / Metabolic
Propagated by homology from PW016754

Description:
Phosphatidylethanolamines (PE) are a class of phospholipids that incorporate a phosphoric acid headgroup into a diacylglycerol backbone. They are the second most abundant phospholipid in eukaryotic cell membranes, and contrary to phosphatidylcholine, it is concentrated with phosphatidylserine in the cell membrane's inner leaflet. In Homo sapiens, there exist two phosphatidylethanolamine biosynthesis pathways. In the visualization, all enzymes that are dark green in colour are membrane-localized. The first pathway synthesizes phosphatidylethanolamine from ethanolamine via the Kennedy pathway. First, the cytosol-localized enzyme choline/ethanolamine kinase catalyzes the conversion of choline into phosphocholine. Second, choline-phosphate cytidylyltransferase, localized to the endoplasmic reticulum membrane, catalyzes the conversion of phosphocholine to CDP-choline. Last, choline/ethanolaminephosphotransferase catalyzes phosphatidylcholine biosynthesis from CDP-choline. It requires either magnesium or manganese ions as cofactors. Phosphatidylethanolamine is also synthesized from phosphatidylserine at the mitochondrial inner membrane by phosphatidylserine decarboxylase. Phosphatidylserine, itself, is synthesized using a base-exchange reaction with phosphatidylcholine. This reaction is catalyzed by phosphatidylserine synthase which is located in the endoplasmic reticulum membrane.

Proteins:
Ethanolamine-phosphate cytidylyltransferase (Pcyt2, Q922E4)

Metabolites:
Adenosine diphosphate; Adenosine triphosphate; Carbon dioxide; CDP-ethanolamine; Choline; Cytidine monophosphate; Cytidine triphosphate; DG(24:1(15Z)/20:3(5Z,8Z,11Z)/0:0); Ethanolamine; Hydrogen Ion; L-Serine; O-Phosphoethanolamine; PC(24:1(15Z)/20:3(5Z,8Z,11Z)); PE(24:1(15Z)/20:3(5Z,8Z,11Z)); Phosphatidylcholine; PS(24:1(15Z)/20:3(5Z,8Z,11Z)); Pyrophosphate

Reactions among these elements:
1. Ethanolamine + Adenosine triphosphate => O-Phosphoethanolamine + Adenosine diphosphate + Hydrogen Ion; catalyst: Choline/ethanolamine kinase (Chka)
2. Cytidine triphosphate + O-Phosphoethanolamine => Pyrophosphate + CDP-ethanolamine; catalyst: Ethanolamine-phosphate cytidylyltransferase (Pcyt2)
3. CDP-ethanolamine + DG(24:1(15Z)/20:3(5Z,8Z,11Z)/0:0) => Cytidine monophosphate + PE(24:1(15Z)/20:3(5Z,8Z,11Z)); catalyst: Choline/ethanolaminephosphotransferase
4. PC(24:1(15Z)/20:3(5Z,8Z,11Z)) + L-Serine => Choline + PS(24:1(15Z)/20:3(5Z,8Z,11Z)); catalyst: Phosphatidylserine synthase
5. PS(24:1(15Z)/20:3(5Z,8Z,11Z)) => PE(24:1(15Z)/20:3(5Z,8Z,11Z)) + Carbon dioxide; catalyst: Phosphatidylserine decarboxylase

References:
PMID 9714798, PMID 10706593, PMID 19468303, PMID 15489334, PMID 21183079, PMID 9516423